AGORA2 Acinetobacter baumannii AB 909 02 7: NAD metabolism
Organism: Acinetobacter baumannii AB 909 02 7
19 reactions and 19 genes.

1. L-aspartate oxidase, EC 1.4.3.16
   L-aspartate + H2O + O2 => Hydrogen peroxide + Ammonium + Oxaloacetate  (cytosol)
   Genes: B766_RS0110385

2. L-aspartate oxidase, EC 1.4.3.16
   L-aspartate + Fumarate => H+ + Iminoaspartate + Succinate  (cytosol)

3. quinolinate synthase, EC 4.1.99.-
   Dihydroxyacetone phosphate + Iminoaspartate => 2 H2O + phosphate + quinolinate(2-)  (cytosol)
   Genes: 1221270.3.3125.peg

4. Nicotinate-Nucleotide Diphosphorylase (Carboxylating), EC 2.4.2.19
   2 H+ + 5-Phospho-alpha-D-ribose 1-diphosphate + quinolinate(2-) => CO2 + Nicotinate D-ribonucleotide + Diphosphate  (cytosol)
   Genes: 1221270.3.438.peg

5. Nicotinate-Nucleotide Adenylyltransferase, EC 2.7.7.1, 2.7.7.18
   ATP + H+ + Nicotinate D-ribonucleotide => Deamino-NAD+ + Diphosphate  (cytosol)
   Genes: 1221270.3.1986_6.peg

6. NAD synthase (nh3), EC 6.3.1.5, 6.3.5.1
   ATP + Deamino-NAD+ + Ammonium => AMP + H+ + NAD+ + Diphosphate  (cytosol)
   Genes: 1221270.3.1729.peg

7. NAD Synthase (Glutamine-Hydrolysing), EC 6.3.5.1
   ATP + Deamino-NAD+ + L-glutamine + H2O => AMP + L-glutamate + H+ + NAD+ + Diphosphate  (cytosol)
   Genes: B766_RS0108980

8. Nicotinate-nucleotide dimethylbenzimidazole phosphoribosyltransferase, EC 2.4.2.21
   5,6-Dimethylbenzimidazole + Nicotinate D-ribonucleotide => N1-(5-Phospho-alpha-D-ribosyl)-5,6-dimethylbenzimidazole + H+ + Nicotinate  (cytosol)
   Genes: B766_RS0118410

9. NAPRTase, EC 2.4.2.11
   H+ + Nicotinate + 5-Phospho-alpha-D-ribose 1-diphosphate => Nicotinate D-ribonucleotide + Diphosphate  (cytosol)
   Genes: B766_RS0101970

10. Nicotinate D-Ribonucleotide Phosphohydrolase, EC 3.1.3.-, 3.1.3.5
   H2O + Nicotinate D-ribonucleotide => Nicotinate D-ribonucleoside + phosphate  (cytosol)
   Genes: B766_RS0118915

11. nucleotide phosphatase, EC 2.4.2.1
   H+ + Nicotinate + alpha-D-Ribose 1-phosphate <=> Nicotinate D-ribonucleoside + phosphate  (cytosol)
   Genes: B766_RS0101790

12. L-aspartate oxidase, EC 1.4.3.16
   L-aspartate + O2 => Hydrogen peroxide + H+ + Iminoaspartate  (cytosol)
   Genes: 1221270.3.2006.peg

13. NAD Kinase, EC 2.7.1.23
   ATP + NAD+ => ADP + H+ + NADP+  (cytosol)
   Genes: B766_RS0117415

14. NAD kinase (dTTP), EC 2.7.1.23
   dTTP + NAD+ => dTDP + H+ + NADP+  (cytosol)
   Genes: B766_RS0117415

15. Purine-Nucleoside Phosphorylase, EC 2.4.2.-, 2.4.2.1
   phosphate + N-Ribosylnicotinamide <=> H+ + Nicotinamide + alpha-D-Ribose 1-phosphate  (cytosol)
   Genes: B766_RS0101790

16. Nicotinamide Ribotide (NMN) Synthetase, EC 2.4.2.12
   H+ + Nicotinamide + 5-Phospho-alpha-D-ribose 1-diphosphate => NMN + Diphosphate  (cytosol)
   Genes: B766_RS0111680

17. nicotinamide-nucleotide adenylyltransferase, EC 2.7.7.1, 2.7.7.18
   ATP + H+ + NMN => NAD+ + Diphosphate  (cytosol)
   Genes: B766_RS0110290

18. nicotinamidase, EC 3.5.1.19
   H2O + Nicotinamide => Nicotinate + Ammonium  (cytosol)
   Genes: B766_RS0101775

19. NAD(P) transhydrogenase (B-specific), EC 1.6.1.1
   NAD+ + NADPH <=> NADH + NADP+  (cytosol)
   Genes: B766_RS0106335 or (B766_RS0109400 or B766_RS0109405) or B766_RS0109410

Genes: B766_RS0110385, 1221270.3.2006.peg, B766_RS0117415, 1221270.3.1729.peg, B766_RS0108980, B766_RS0101970, B766_RS0110290, B766_RS0111680, B766_RS0101775, 1221270.3.1986_6.peg, B766_RS0118410, 1221270.3.438.peg, B766_RS0101790, B766_RS0118915, 1221270.3.3125.peg, B766_RS0106335, B766_RS0109400, B766_RS0109405, B766_RS0109410